Path2Models BMID000000142230: Arachidonic acid metabolism
Organism: Sinorhizobium meliloti (strain BL225C)
1 reaction and 1 gene.
The model assigns no subsystems; reactions are grouped by the KEGG pathway of their KEGG reaction, so a group may be only a fragment of its pathway. Arrows are two-way because the pipeline did not curate directions.

reaction | equation | compartment | EC | gene rule | PMID
MNXR59551_i: (5-Glutamyl)-peptide:amino-acid 5-glutamyltransferase | H(+) + an L-amino acid + leukotriene C4 <-> 5-L-glutamyl amino acid + leukotriene D4 | intracellular | 2.3.2.2 | SinmeB_4738 | -